AGORA2 Porphyromonadaceae nov ERR2221201: Transport, periplasmatic
Organism: Porphyromonadaceae nov ERR2221201
132 reactions.
Reactions are grouped by the subsystem they have in other AGORA2 strains.

1. meso-2,6-Diaminoheptanedioate diffusion extracellular to periplasm (26DAP_Mtex)
   meso-2,6-Diaminoheptanedioate [extracellular] ⇌ meso-2,6-Diaminoheptanedioate [periplasm]

2. meso-2,6-Diaminoheptanedioate transport via proton symport, reversible, periplasmatic (26DAPt2rpp)
   meso-2,6-Diaminoheptanedioate [periplasm] + H+ [periplasm] ⇌ meso-2,6-Diaminoheptanedioate [cytoplasm] + H+ [cytoplasm]

3. acetate diffusion extracellular to periplasm (ACtex)
   Acetate [extracellular] ⇌ Acetate [periplasm]

4. acetate transporter, periplasmatic (ACtrpp)
   Acetate [periplasm] ⇌ Acetate [cytoplasm]

5. Adenosine diffusion extracellular to periplasm (ADNtex)
   Adenosine [extracellular] ⇌ Adenosine [periplasm]

6. Adenosine Transport Cnt3, periplasmatic (ADNCNT3tcpp)
   Adenosine [periplasm] + H+ [periplasm] ⇌ Adenosine [cytoplasm] + H+ [cytoplasm]

7. Adenosylcobalamin diffusion extracellular to periplasm (ADOCBLtex)
   Adenosylcobalamin [extracellular] ⇌ Adenosylcobalamin [periplasm]

8. Adenosylcobalamin transport via ABC system, periplasmatic (ADOCBLabcpp)
   Adenosylcobalamin [periplasm] + ATP [cytoplasm] + H2O [cytoplasm] → Adenosylcobalamin [cytoplasm] + ADP [cytoplasm] + H+ [cytoplasm] + phosphate [cytoplasm]

9. Arabinotriose diffusion extracellular to periplasm (ARABTTRtex)
   Arabinotriose [extracellular] ⇌ Arabinotriose [periplasm]

10. L-arabinose diffusion extracellular to periplasm (ARAB_Ltex)
   L-arabinose [extracellular] ⇌ L-arabinose [periplasm]

11. L-arginine diffusion extracellular to periplasm (ARG_Ltex)
   L-arginine [extracellular] ⇌ L-arginine [periplasm]

12. L-arginine transport via ABC system, periplasmatic (ARGabcpp), EC 3.6.3.21
   L-arginine [periplasm] + ATP [cytoplasm] + H2O [cytoplasm] → ADP [cytoplasm] + L-arginine [cytoplasm] + H+ [cytoplasm] + phosphate [cytoplasm]

13. Benzamide transport via proton symport, periplasm (BZAMt2rpp)
   Benzamide [periplasm] + H+ [periplasm] ⇌ Benzamide [cytoplasm] + H+ [cytoplasm]

14. beta-glucuronidase reaction product export Benzoate, periplasmatic (BZtepp)
   benzoate [cytoplasm] → benzoate [periplasm]

15. benzoate diffusion extracellular to periplasm (BZtex)
   benzoate [extracellular] ⇌ benzoate [periplasm]

16. calcium(2+) diffusion extracellular to periplasm (CA2tex), EC 3.6.3.8
   calcium(2+) [extracellular] ⇌ calcium(2+) [periplasm]

17. Calcium transport via proton antiport, irreversible, periplasmatic (CAt4ipp)
   calcium(2+) [periplasm] + H+ [cytoplasm] → calcium(2+) [cytoplasm] + H+ [periplasm]

18. Cob(I)alamin diffusion extracellular to periplasm (CBL1tex)
   Cob(I)alamin [extracellular] ⇌ Cob(I)alamin [periplasm]

19. Cob(1)alamin transport via ABC system, periplasmatic (CBL1abcpp), EC 3.6.3.33
   ATP [cytoplasm] + Cob(I)alamin [periplasm] + H2O [cytoplasm] → ADP [cytoplasm] + Cob(I)alamin [cytoplasm] + H+ [cytoplasm] + phosphate [cytoplasm]

20. Cob(II)alamin diffusion extracellular to periplasm (CBL2tex)
   Cob(II)alamin [extracellular] ⇌ Cob(II)alamin [periplasm]

21. Cob(II)alamin transport via ABC system, periplasmatic (CBL2abcpp)
   ATP [cytoplasm] + Cob(II)alamin [periplasm] + H2O [cytoplasm] → ADP [cytoplasm] + Cob(II)alamin [cytoplasm] + H+ [cytoplasm] + phosphate [cytoplasm]

22. L-cysteinylglycine diffusion extracellular to periplasm (CGLYtex)
   L-cysteinylglycine [extracellular] ⇌ L-cysteinylglycine [periplasm]

23. Cys-Gly Transport in via Proton Symport, periplasmatic (CGLYt3_2_pp)
   L-cysteinylglycine [periplasm] + 2 H+ [periplasm] → L-cysteinylglycine [cytoplasm] + 2 H+ [cytoplasm]

24. Chloride diffusion extracellular to periplasm (CLtex)
   Chloride [extracellular] ⇌ Chloride [periplasm]

25. Major Facilitator(MFS) TCDB:2.A.1.14.6, periplasmatic (r2137pp)
   Chloride [periplasm] ⇌ Chloride [cytoplasm]

26. carbon dioxide diffusion extracellular to periplasm (CO2tex)
   CO2 [extracellular] ⇌ CO2 [periplasm]

27. CO2 Transporter via Diffusion, periplasmatic (CO2tpp)
   CO2 [periplasm] ⇌ CO2 [cytoplasm]

28. Co2+ diffusion extracellular to periplasm (COBALT2tex)
   Co2+ [extracellular] ⇌ Co2+ [periplasm]

29. cobalt transport in/out via permease (no H+), periplasmatic (COBALTt5pp)
   Co2+ [cytoplasm] ⇌ Co2+ [periplasm]

30. chromate transport out via proton antiport, periplasmatic (CRO4t3pp)
   chromate [cytoplasm] + H+ [periplasm] ⇌ chromate [periplasm] + H+ [cytoplasm]

31. chromate diffusion extracellular to periplasm (CRO4tex)
   chromate [extracellular] ⇌ chromate [periplasm]

32. Cu2+ diffusion extracellular to periplasm (CU2tex)
   Cu2+ [extracellular] ⇌ Cu2+ [periplasm]

33. Copper transport via ABC system, periplasmatic (Cuabcpp)
   ATP [cytoplasm] + Cu2+ [periplasm] + H2O [cytoplasm] → ADP [cytoplasm] + Cu2+ [cytoplasm] + H+ [cytoplasm] + phosphate [cytoplasm]

34. Cytidine diffusion extracellular to periplasm (CYTDtex)
   Cytidine [extracellular] ⇌ Cytidine [periplasm]

35. Cytidine Transport in via Proton Symport, Reversible, periplasmatic (CYTDt2rpp)
   Cytidine [periplasm] + H+ [periplasm] ⇌ Cytidine [cytoplasm] + H+ [cytoplasm]

36. 2-deoxyadenosine diffusion extracellular to periplasm (DAD_2tex)
   2-deoxyadenosine [extracellular] ⇌ 2-deoxyadenosine [periplasm]

37. deoxyadenosine transport in via proton symport reversible, periplasmatic (DADNt2rpp)
   2-deoxyadenosine [periplasm] + H+ [periplasm] ⇌ 2-deoxyadenosine [cytoplasm] + H+ [cytoplasm]

38. Deoxycytidine diffusion extracellular to periplasm (DCYTtex)
   Deoxycytidine [extracellular] ⇌ Deoxycytidine [periplasm]

39. deoxycytidine transport in via proton symport reversible, periplasmatic (DCYTt2rpp)
   Deoxycytidine [periplasm] + H+ [periplasm] ⇌ Deoxycytidine [cytoplasm] + H+ [cytoplasm]

40. laurate diffusion extracellular to periplasm (DDCAtex)
   laurate [extracellular] ⇌ laurate [periplasm]

41. Fatty acid (dodecanoate) transport via facilitated irreversible diffusion, periplasmatic (DDCAtpp)
   laurate [periplasm] ⇌ laurate [cytoplasm]

42. Deoxyguanosine diffusion extracellular to periplasm (DGSNtex)
   Deoxyguanosine [extracellular] ⇌ Deoxyguanosine [periplasm]

43. deoxyguanosine transport in via proton symport, periplasmatic (DGSNt2pp)
   Deoxyguanosine [periplasm] + H+ [periplasm] → Deoxyguanosine [cytoplasm] + H+ [cytoplasm]

44. Deoxyinosine diffusion extracellular to periplasm (DINtex)
   Deoxyinosine [extracellular] ⇌ Deoxyinosine [periplasm]

45. deoxyinosine transport in via proton symport, periplasmatic (DINSt2pp)
   Deoxyinosine [periplasm] + H+ [periplasm] → Deoxyinosine [cytoplasm] + H+ [cytoplasm]

46. Deoxyuridine diffusion extracellular to periplasm (DURItex)
   Deoxyuridine [extracellular] ⇌ Deoxyuridine [periplasm]

47. deoxyuridine transport in via proton symport, periplasmatic (DURIt2pp)
   Deoxyuridine [periplasm] + H+ [periplasm] → Deoxyuridine [cytoplasm] + H+ [cytoplasm]

48. Fe2+ diffusion extracellular to periplasm (FE2tex)
   Fe2+ [extracellular] ⇌ Fe2+ [periplasm]

49. iron (II) transport via ABC system, periplasmatic (FE2abcpp)
   ATP [cytoplasm] + Fe2+ [periplasm] + H2O [cytoplasm] → ADP [cytoplasm] + Fe2+ [cytoplasm] + H+ [cytoplasm] + phosphate [cytoplasm]

50. Fe3+ diffusion extracellular to periplasm (FE3tex)
   Fe3+ [extracellular] ⇌ Fe3+ [periplasm]

51. iron (III) transport via ABC system, periplasmatic (FE3abcpp), EC 3.6.3.30
   ATP [cytoplasm] + Fe3+ [periplasm] + H2O [cytoplasm] → ADP [cytoplasm] + Fe3+ [cytoplasm] + H+ [cytoplasm] + phosphate [cytoplasm]

52. Folate diffusion extracellular to periplasm (FOLtex)
   Folate [extracellular] ⇌ Folate [periplasm]

53. FOLt, periplasmatic (FOLtpp)
   Folate [periplasm] + H+ [periplasm] ⇌ Folate [cytoplasm] + H+ [cytoplasm]

54. Formate diffusion extracellular to periplasm (FORtex)
   Formate [extracellular] ⇌ Formate [periplasm]

55. formate transport in via proton symport, periplasmatic (FORt2rpp)
   Formate [periplasm] + H+ [periplasm] ⇌ Formate [cytoplasm] + H+ [cytoplasm]

56. galactitol diffusion extracellular to periplasm (GALTtex)
   galactitol [extracellular] ⇌ galactitol [periplasm]

57. Galactitol transport via PEP:Pyr PTS, periplasmatic (GALTptspp)
   galactitol [periplasm] + Phosphoenolpyruvate [cytoplasm] → Galactitol 1-phosphate [cytoplasm] + Pyruvate [cytoplasm]

58. galacturonate transport in via proton symport, periplasmatic (GALURt2rpp)
   D-Galacturonate [cytoplasm] + H+ [cytoplasm] ⇌ D-Galacturonate [periplasm] + H+ [periplasm]

59. D-Galacturonate diffusion extracellular to periplasm (GALURtex)
   D-Galacturonate [extracellular] ⇌ D-Galacturonate [periplasm]

60. D-glucuronate diffusion extracellular to periplasm (GLCURtex)
   D-glucuronate [extracellular] ⇌ D-glucuronate [periplasm]

61. glucuronate transport in via proton symport, periplasmatic (GLCURt2rpp)
   D-glucuronate [periplasm] + H+ [periplasm] ⇌ D-glucuronate [cytoplasm] + H+ [cytoplasm]

62. L-glutamate diffusion extracellular to periplasm (GLU_Ltex)
   L-glutamate [extracellular] ⇌ L-glutamate [periplasm]

63. L-glutamate transport via proton symport, reversible, periplasmatic (GLUt2rpp)
   L-glutamate [periplasm] + H+ [periplasm] ⇌ L-glutamate [cytoplasm] + H+ [cytoplasm]

64. Glycerol 3-phosphate diffusion extracellular to periplasm (GLYC3Ptex)
   Glycerol 3-phosphate [extracellular] ⇌ Glycerol 3-phosphate [periplasm]

65. glycerol-3-phosphate transport in via proton symport irreversible, periplasmatic (GLYC3Ptipp)
   Glycerol 3-phosphate [periplasm] + H+ [periplasm] → Glycerol 3-phosphate [cytoplasm] + H+ [cytoplasm]

66. Glycerol diffusion extracellular to periplasm (GLYCtex)
   Glycerol [extracellular] ⇌ Glycerol [periplasm]

67. Glycerol Transport via Channel, periplasmatic (GLYCtpp)
   Glycerol [cytoplasm] ⇌ Glycerol [periplasm]

68. Guanosine diffusion extracellular to periplasm (GSNtex)
   Guanosine [extracellular] ⇌ Guanosine [periplasm]

69. Guanosine Transport in via Proton Symport Reversible, periplasmatic (GSNt2rpp)
   Guanosine [periplasm] + H+ [periplasm] ⇌ Guanosine [cytoplasm] + H+ [cytoplasm]

70. Oxidized glutathione diffusion extracellular to periplasm (GTHOXtex)
   Oxidized glutathione [extracellular] ⇌ Oxidized glutathione [periplasm]

71. oxidized glutathione irreversible uniport, periplasmatic (GTHOXti3pp)
   Oxidized glutathione [periplasm] → Oxidized glutathione [cytoplasm]

72. Water diffusion extracellular to periplasm (H2Otex)
   H2O [extracellular] ⇌ H2O [periplasm]

73. H2O Transport via Diffusion, periplasmatic (H2Otpp)
   H2O [periplasm] ⇌ H2O [cytoplasm]

74. proton diffusion extracellular to periplasm (Htex)
   H+ [extracellular] ⇌ H+ [periplasm]

75. Inosine diffusion extracellular to periplasm (INStex)
   Inosine [extracellular] ⇌ Inosine [periplasm]

76. Inosine Transport in via Proton Symport, Reversible, periplasmatic (INSt2pp)
   H+ [periplasm] + Inosine [periplasm] ⇌ H+ [cytoplasm] + Inosine [cytoplasm]

77. potassium diffusion extracellular to periplasm (Ktex)
   potassium [extracellular] ⇌ potassium [periplasm]

78. potassium transport via uniport reversible (facilitated diffusion), periplasmatic (Kt1rpp)
   potassium [periplasm] ⇌ potassium [cytoplasm]

79. potassium proton antiporter irreversible, periplasmatic (Kt3pp)
   H+ [periplasm] + potassium [cytoplasm] → H+ [cytoplasm] + potassium [periplasm]

80. L-leucine diffusion extracellular to periplasm (LEU_Ltex)
   L-leucine [extracellular] ⇌ L-leucine [periplasm]

81. L-leucine reversible transport via proton symport, periplasmatic (LEUt2rpp)
   H+ [periplasm] + L-leucine [periplasm] ⇌ H+ [cytoplasm] + L-leucine [cytoplasm]

82. L-lysine diffusion extracellular to periplasm (LYS_Ltex)
   L-lysine [extracellular] ⇌ L-lysine [periplasm]

83. L-lysine transport out via proton antiport reversible, periplasmatic (LYSt3rpp)
   H+ [periplasm] + L-lysine [cytoplasm] ⇌ H+ [cytoplasm] + L-lysine [periplasm]

84. magnesium diffusion extracellular to periplasm (MG2tex)
   magnesium [extracellular] ⇌ magnesium [periplasm]

85. magnesium transport via ABC system, periplasmatic (MG2abcpp)
   ATP [cytoplasm] + H2O [cytoplasm] + magnesium [periplasm] → ADP [cytoplasm] + H+ [cytoplasm] + magnesium [cytoplasm] + phosphate [cytoplasm]

86. Mn2+ diffusion extracellular to periplasm (MN2tex)
   Mn2+ [extracellular] ⇌ Mn2+ [periplasm]

87. manganese transport in via proton symport, periplasmatic (MNt2pp)
   H+ [periplasm] + Mn2+ [periplasm] → H+ [cytoplasm] + Mn2+ [cytoplasm]

88. Menaquinone 7 diffusion extracellular to periplasm (MQN7tex)
   Menaquinone 7 [extracellular] ⇌ Menaquinone 7 [periplasm]

89. Menaquinone secretion (menaquinone 7), periplasmatic (MK7tepp)
   Menaquinone 7 [periplasm] → Menaquinone 7 [cytoplasm]

90. Nitrous oxide diffusion extracellular to periplasm (N2Otex)
   Nitrous oxide [extracellular] ⇌ Nitrous oxide [periplasm]

91. Sodium diffusion extracellular to periplasm (NA1tex)
   Sodium [extracellular] ⇌ Sodium [periplasm]

92. Sodium Proton Antiporter (H:Na Is 1:1), periplasmatic (NAt3_1pp)
   H+ [periplasm] + Sodium [cytoplasm] ⇌ H+ [cytoplasm] + Sodium [periplasm]

93. Transport of Ammonium ion, periplasmatic (NH4tbpp)
   Ammonium [periplasm] ⇌ Ammonium [cytoplasm]

94. Ammonium diffusion extracellular to periplasm (NH4tex)
   Ammonium [extracellular] ⇌ Ammonium [periplasm]

95. Nitric oxide diffusion extracellular to periplasm (NOtex)
   Nitric oxide [extracellular] ⇌ Nitric oxide [periplasm]

96. O2 transport in via diffusion, periplasmatic (O2t5ipp)
   O2 [periplasm] → O2 [cytoplasm]

97. O2 diffusion extracellular to periplasm (O2tex)
   O2 [extracellular] ⇌ O2 [periplasm]

98. octadecanoate (n-C18:0) diffusion extracellular to periplasm (OCDCAtex)
   octadecanoate (n-C18:0) [extracellular] ⇌ octadecanoate (n-C18:0) [periplasm]

99. Octadecanoate transport via proton symport, periplasmatic (OCDCAt2pp)
   H+ [periplasm] + octadecanoate (n-C18:0) [periplasm] → H+ [cytoplasm] + octadecanoate (n-C18:0) [cytoplasm]

100. Protoheme diffusion extracellular to periplasm (PHEMEtex)
   Protoheme [extracellular] ⇌ Protoheme [periplasm]

101. Heme transport via ABC system, periplasmatic (HEMEtipp)
   ATP [cytoplasm] + H2O [cytoplasm] + Protoheme [periplasm] → ADP [cytoplasm] + H+ [cytoplasm] + Protoheme [cytoplasm] + phosphate [cytoplasm]

102. PIt6b irreversible, periplasmatic (PIt6bipp)
   H+ [periplasm] + phosphate [periplasm] → H+ [cytoplasm] + phosphate [cytoplasm]

103. PIt7ir, periplasmatic (PIt7irpp)
   3 Sodium [periplasm] + phosphate [periplasm] → 3 Sodium [cytoplasm] + phosphate [cytoplasm]

104. hydrogenphosphate diffusion extracellular to periplasm (PItex)
   phosphate [extracellular] ⇌ phosphate [periplasm]

105. Diphosphate export via proton symport, periplasmatic (PPIt2epp)
   H+ [cytoplasm] + Diphosphate [cytoplasm] → H+ [periplasm] + Diphosphate [periplasm]

106. Diphosphate diffusion extracellular to periplasm (PPItex)
   Diphosphate [extracellular] ⇌ Diphosphate [periplasm]

107. Putrescine diffusion extracellular to periplasm (PTRCtex)
   Putrescine [extracellular] ⇌ Putrescine [periplasm]

108. Putrescine-ABC transport, periplasmatic (PTRCabcpp), EC 3.6.3.31
   ATP [cytoplasm] + H2O [cytoplasm] + Putrescine [periplasm] → ADP [cytoplasm] + H+ [cytoplasm] + phosphate [cytoplasm] + Putrescine [cytoplasm]

109. L-serine diffusion extracellular to periplasm (SER_Ltex)
   L-serine [extracellular] ⇌ L-serine [periplasm]

110. L-serine reversible transport via proton symport, periplasmatic (SERt2rpp)
   H+ [periplasm] + L-serine [periplasm] ⇌ H+ [cytoplasm] + L-serine [cytoplasm]

111. Siroheme diffusion extracellular to periplasm (SHEMEtex)
   Siroheme [extracellular] ⇌ Siroheme [periplasm]

112. Siroheme transport via ABC system, periplasmatic (SHEMEabcpp)
   ATP [cytoplasm] + H2O [cytoplasm] + Siroheme [periplasm] → ADP [cytoplasm] + H+ [cytoplasm] + phosphate [cytoplasm] + Siroheme [cytoplasm]

113. sulfate diffusion extracellular to periplasm (SO4tex)
   sulfate [extracellular] ⇌ sulfate [periplasm]

114. sulfate transport in via proton symport, periplasmatic (SO4t2pp)
   H+ [periplasm] + sulfate [periplasm] ⇌ H+ [cytoplasm] + sulfate [cytoplasm]

115. Spermidine diffusion extracellular to periplasm (SPMDtex)
   Spermidine [extracellular] ⇌ Spermidine [periplasm]

116. spermidine transport via ABC system, periplasmatic (SPMDabcpp), EC 3.6.3.31
   ATP [cytoplasm] + H2O [cytoplasm] + Spermidine [periplasm] → ADP [cytoplasm] + H+ [cytoplasm] + phosphate [cytoplasm] + Spermidine [cytoplasm]

117. Succinate diffusion extracellular to periplasm (SUCCtex)
   Succinate [extracellular] ⇌ Succinate [periplasm]

118. succinate transport via proton symport, periplasmatic (SUCCt2rpp)
   H+ [periplasm] + Succinate [periplasm] ⇌ H+ [cytoplasm] + Succinate [cytoplasm]

119. L-threonine diffusion extracellular to periplasm (THR_Ltex)
   L-threonine [extracellular] ⇌ L-threonine [periplasm]

120. L-threonine reversible transport via proton symport, periplasmatic (THRt2rpp)
   H+ [periplasm] + L-threonine [periplasm] ⇌ H+ [cytoplasm] + L-threonine [cytoplasm]

121. Thymidine diffusion extracellular to periplasm (THYMDtex)
   Thymidine [extracellular] ⇌ Thymidine [periplasm]

122. Thymidine Transport in via Proton Symport Reversible, periplasmatic (THMDt2rpp)
   H+ [periplasm] + Thymidine [periplasm] ⇌ H+ [cytoplasm] + Thymidine [cytoplasm]

123. L-tryptophan diffusion extracellular to periplasm (TRP_Ltex)
   L-tryptophan [extracellular] ⇌ L-tryptophan [periplasm]

124. L-tryptophan reversible transport via proton symport, periplasmatic (TRPt2rpp)
   H+ [periplasm] + L-tryptophan [periplasm] ⇌ H+ [cytoplasm] + L-tryptophan [cytoplasm]

125. tetradecanoate (n-C14:0) diffusion extracellular to periplasm (TTDCAtex)
   tetradecanoate (n-C14:0) [extracellular] ⇌ tetradecanoate (n-C14:0) [periplasm]

126. Tetradecanoate transport via proton symport, periplasmatic (TTDCAt2pp)
   H+ [periplasm] + tetradecanoate (n-C14:0) [periplasm] → H+ [cytoplasm] + tetradecanoate (n-C14:0) [cytoplasm]

127. Uridine diffusion extracellular to periplasm (URItex)
   Uridine [extracellular] ⇌ Uridine [periplasm]

128. Uridine Transport in via Proton Symport Reversible, periplasmatic (URIt2rpp)
   H+ [periplasm] + Uridine [periplasm] ⇌ H+ [cytoplasm] + Uridine [cytoplasm]

129. aldehydo-D-xylose diffusion extracellular to periplasm (XYL_Dtex)
   aldehydo-D-xylose [extracellular] ⇌ aldehydo-D-xylose [periplasm]

130. D-Xylose Reversible Transport, periplasmatic (XYLtpp)
   aldehydo-D-xylose [periplasm] ⇌ aldehydo-D-xylose [cytoplasm]

131. Zinc diffusion extracellular to periplasm (ZN2tex)
   Zinc [extracellular] ⇌ Zinc [periplasm]

132. zinc transport via ABC system, periplasmatic (ZNabcpp), EC 3.6.3.5
   ATP [cytoplasm] + H2O [cytoplasm] + Zinc [periplasm] → ADP [cytoplasm] + H+ [cytoplasm] + phosphate [cytoplasm] + Zinc [cytoplasm]